38289.55 (emmamglass/PATHGENN): Glycerophospholipid metabolism
Organism: Corynebacterium jeikeium
17 reactions and 18 genes.
The model file names no subsystems; reactions are grouped by the subsystem or pathway that their identifiers have in BiGG, VMH, KEGG or MetaCyc, so a group may be only a fragment of its pathway.
The model names genes by KEGG entries, such as ttl:TtJL18_0879. These are probably homologs, not this organism's own genes.

1. Phsophatidyl-L-serine carboxy-lyase (rxn06090_c), EC 4.1.1.65
   ps_BS + H+ <=> CO2 + Phosphatidylethanolamine  (cytosol)
   Genes: ttl:TtJL18_0879 or lbl:LBL_1850

2. Phosphatidylethanolamine Ethanolaminephosphohydrolase (rxn06087_c), EC 3.1.4.3
   Phosphatidylethanolamine + H2O <=> Phosphoethanolamine + H+ + 1,2-Diacyl-sn-glycerol  (cytosol)
   Genes: coa:DR71_1073

3. Phosphatidylglycerol cholinephosphohydrolase (rxn06079_c), EC 3.1.4.3
   Phosphatidylglycerol + H2O <=> H+ + Glycerol-3-phosphate + 1,2-Diacyl-sn-glycerol  (cytosol)
   Genes: coa:DR71_1073

4. RXN-6841 (rxn28327_c), EC 1.1.5.3, 1.1.99.5
   Glycerol-3-phosphate + FAD <=> Glycerone-phosphate + FADH2  (cytosol)
   Genes: coa:DR71_977 or coa:DR71_439

5. 1.1.1.8-RXN (rxn37873_c), EC 1.1.1.94
   NAD + Glycerol-3-phosphate <=> NADH + H+ + Glycerone-phosphate  (cytosol)
   Genes: coa:DR71_1961

6. Glycerol-3-Phosphate Dehydrogenase (Nad(P)+)-(Nadp) (rxn31786_c), EC 1.1.1.94
   NADP + Glycerol-3-phosphate <=> NADPH + H+ + Glycerone-phosphate  (cytosol)
   Genes: coa:DR71_1961

7. CDPdiacylglycerol:sn-glycerol-3-phosphate 3-phosphatidyltransferase (rxn06045_c), EC 2.7.8.5
   CDP-diacylglycerol + Glycerol-3-phosphate <=> CMP + Phosphatidylglycerophosphate + H+  (cytosol)
   Genes: coa:DR71_2129 or coa:DR71_2051

8. Phosphatidylglycerophosphate phosphohydrolase (rxn06080_c), EC 3.1.3.27
   H2O + Phosphatidylglycerophosphate <=> Phosphate + Phosphatidylglycerol  (cytosol)
   Genes: pit:PIN17_A0288

9. cardiolipin synthase (rxn07267_c), EC 2.7.8.-
   2 Phosphatidylglycerol <=> Glycerol + Cardiolipin  (cytosol)
   Genes: xph:XppCFBP6546_13635 or caba:SBC2_45820 or coa:DR71_43

10. CTP:sn-glycerol-3-phosphate cytidylyltransferase (rxn00621_c), EC 2.7.7.39
   CTP + Glycerol-3-phosphate <=> PPi + CDPglycerol  (cytosol)

11. Phosphatidylethanolamine phosphatidohydrolase (rxn06086_c), EC 3.1.4.4
   H2O + Phosphatidylethanolamine <=> H+ + Aminoethanol + 1,2-diacyl-sn-glycerol 3-phosphate  (cytosol)
   Genes: nwa:Nwat_1713

12. Phosphatidylcholine phosphatidohydrolase (rxn05963_c), EC 3.1.4.4
   H2O + Lecithin <=> H+ + Choline + 1,2-diacyl-sn-glycerol 3-phosphate  (cytosol)
   Genes: nwa:Nwat_1713

13. CDP-diacylglycerol:choline O-phosphatidyltransferase (rxn06971_c), EC 2.7.8.24
   Choline + CDP-diacylglycerol <=> Lecithin + CMP + H+  (cytosol)
   Genes: coa:DR71_943

14. CTP:phosphatidate cytidyltransferase (rxn06043_c), EC 2.7.7.41
   CTP + 1,2-diacyl-sn-glycerol 3-phosphate <=> PPi + CDP-diacylglycerol  (cytosol)
   Genes: coa:DR71_2006

15. Glycerophosphodiester phosphodiesterase (Glycerophosphoethanolamine) (rxn29959_c), EC 3.1.4.2, 3.1.4.46
   Glycerophosphoethanolamine + H2O => H+ + Glycerol-3-phosphate + Aminoethanol  (cytosol)
   Genes: bcf:bcf_13095 or coa:DR71_858

16. Sn-Glycero-3-Phosphocholine Glycerophosphohydrolase (rxn33398_c), EC 3.1.4.2, 3.1.4.46
   Glycerophosphocholine + H2O => H+ + Glycerol-3-phosphate + Choline  (cytosol)
   Genes: bcf:bcf_13095 or coa:DR71_858

17. Geranylgeranyl Diphosphate:Sn-3-O-(Geranylgeranyl)Glycerol 1-Phosphate Geranylgeranyltransferase (rxn03114_c), EC 2.5.1.42
   sn-3-O-(Geranylgeranyl)glycerol 1-phosphate + Geranylgeranyl diphosphate => 2,3-Bis-O-(geranylgeranyl)glycerol 1-phosphate + PPi + H+  (cytosol)
   Genes: sacd:HS1genome_2384